Biosynthesis of cofactors - Vibrio alfacsensis (part 1 of 2)
KEGG pathway vaf01240
Organism: Vibrio alfacsensis (Prokaryotes > Bacteria > other Gammaproteobacteria > Vibrio)
Genes are placed on KEGG's reference pathway by orthology. The organism may not use every step.
Class: Pathway map

[Heme biosynthesis, plants and bacteria, glutamate => heme (module M00121, complete in this genome)]
1) L-Glutamate => L-Glutamyl-tRNA(Glu). tRNA(Glu) + L-Glutamate + ATP <=> L-Glutamyl-tRNA(Glu) + Diphosphate + AMP (R05578, EC 6.1.1.17). Catalysed by glutamyl-tRNA synthetase: D1115_11375.
2) L-Glutamyl-tRNA(Glu) => (S)-4-Amino-5-oxopentanoate. L-Glutamyl-tRNA(Glu) + NADPH + H+ <=> (S)-4-Amino-5-oxopentanoate + tRNA(Glu) + NADP+ (R04109, EC 1.2.1.70). Catalysed by glutamyl-tRNA reductase: D1115_11465.
3) (S)-4-Amino-5-oxopentanoate => 5-Aminolevulinate. 5-Aminolevulinate <=> (S)-4-Amino-5-oxopentanoate (R02272, EC 5.4.3.8). Catalysed by glutamate-1-semialdehyde 2,1-aminomutase: hemL (D1115_03270).
4) 5-Aminolevulinate => Porphobilinogen. 2 5-Aminolevulinate <=> Porphobilinogen + 2 H2O (R00036, EC 4.2.1.24). Catalysed by porphobilinogen synthase: D1115_14730.
5) Porphobilinogen => Hydroxymethylbilane. 4 Porphobilinogen + H2O <=> Hydroxymethylbilane + 4 Ammonia (R00084, EC 2.5.1.61). Catalysed by hydroxymethylbilane synthase: D1115_00425.
6) Hydroxymethylbilane => Uroporphyrinogen III. Hydroxymethylbilane <=> Uroporphyrinogen III + H2O (R03165, EC 4.2.1.75). Catalysed by uroporphyrinogen-III synthase: D1115_00420.
7) Uroporphyrinogen III => Coproporphyrinogen III. Uroporphyrinogen III <=> Coproporphyrinogen III + 4 CO2 (R03197, EC 4.1.1.37). Catalysed by uroporphyrinogen decarboxylase: D1115_00815.
8) Coproporphyrinogen III => Protoporphyrinogen IX. Coproporphyrinogen III + 2 S-Adenosyl-L-methionine <=> Protoporphyrinogen IX + 2 CO2 + 2 L-Methionine + 2 5'-Deoxyadenosine (R06895, EC 1.3.98.3). Catalysed by oxygen-independent coproporphyrinogen III oxidase: hemN (D1115_14675).
9) Protoporphyrinogen IX => Protoporphyrin. Protoporphyrinogen IX + 3 Quinone <=> Protoporphyrin + 3 Hydroquinone (R09489, EC 1.3.5.3). Catalysed by menaquinone-dependent protoporphyrinogen oxidase: D1115_00150.
10) Protoporphyrin => Heme. Protoporphyrin + Fe2+ <=> Heme + 2 H+ (R00310, EC 4.98.1.1). Catalysed by protoporphyrin/coproporphyrin ferrochelatase: D1115_11125.

[Cobalamin biosynthesis, cobyrinate a,c-diamide => cobalamin (module M00122, complete in this genome)]
1) Cob(II)yrinate a,c diamide => Adenosyl cobyrinate a,c diamide. 2 ATP + 2 Cob(II)yrinate a,c diamide + [Reduced NADPH---hemoprotein reductase] <=> 2 Triphosphate + 2 Adenosyl cobyrinate a,c diamide + [Oxidized NADPH---hemoprotein reductase] (R12184, EC 2.5.1.17). Catalysed by cob(I)alamin adenosyltransferase: cobO (D1115_10090).
2) Adenosyl cobyrinate a,c diamide => Adenosyl cobyrinate hexaamide. Adenosyl cobyrinate a,c diamide + 4 L-Glutamine + 4 ATP + 4 H2O <=> Adenosyl cobyrinate hexaamide + 4 L-Glutamate + 4 Orthophosphate + 4 ADP (R05225, EC 6.3.5.10). Catalysed by adenosylcobyric acid synthase: D1115_18945.
3) Adenosyl cobyrinate hexaamide => Adenosyl cobinamide. ATP + Adenosyl cobyrinate hexaamide + (R)-1-Aminopropan-2-ol <=> ADP + Orthophosphate + Adenosyl cobinamide (R07302, EC 6.3.1.10). Catalysed by adenosylcobinamide-phosphate synthase: D1115_12960.
4) Adenosyl cobinamide => Adenosyl cobinamide phosphate. Adenosyl cobinamide + ATP <=> Adenosyl cobinamide phosphate + ADP (R05221, EC 2.7.1.156). Catalysed by adenosylcobinamide kinase / adenosylcobinamide-phosphate guanylyltransferase: D1115_08045. Alternatively: Adenosyl cobinamide + GTP <=> Adenosyl cobinamide phosphate + GDP (R06558, EC 2.7.1.156). Catalysed by adenosylcobinamide kinase / adenosylcobinamide-phosphate guanylyltransferase: D1115_08045.
* Alternative to steps 3-4: Adenosyl cobyrinate hexaamide => Adenosyl cobinamide phosphate. Adenosyl cobyrinate hexaamide + D-1-Aminopropan-2-ol O-phosphate + ATP <=> Adenosyl cobinamide phosphate + ADP + Orthophosphate (R06529, EC 6.3.1.10). Catalysed by adenosylcobinamide-phosphate synthase: D1115_12960.
5) Adenosyl cobinamide phosphate => Adenosine-GDP-cobinamide. Adenosyl cobinamide phosphate + GTP <=> Adenosine-GDP-cobinamide + Diphosphate (R05222, EC 2.7.7.62). Catalysed by adenosylcobinamide kinase / adenosylcobinamide-phosphate guanylyltransferase: D1115_08045.
6) New starting compound: Dimethylbenzimidazole => N1-(5-Phospho-alpha-D-ribosyl)-5,6-dimethylbenzimidazole. Nicotinate D-ribonucleotide + Dimethylbenzimidazole <=> Nicotinate + N1-(5-Phospho-alpha-D-ribosyl)-5,6-dimethylbenzimidazole + H+ (R04148, EC 2.4.2.21). Catalysed by nicotinate-nucleotide--dimethylbenzimidazole phosphoribosyltransferase: cobT (D1115_08055).
7) N1-(5-Phospho-alpha-D-ribosyl)-5,6-dimethylbenzimidazole => alpha-Ribazole. N1-(5-Phospho-alpha-D-ribosyl)-5,6-dimethylbenzimidazole + H2O <=> alpha-Ribazole + Orthophosphate (R04594, EC 3.1.3.73). Catalysed by alpha-ribazole phosphatase: D1115_08040.
8) Adenosine-GDP-cobinamide + alpha-Ribazole => Cobamide coenzyme. Cobamide coenzyme + GMP <=> Adenosine-GDP-cobinamide + alpha-Ribazole (R05223, EC 2.7.8.26). Catalysed by adenosylcobinamide-GDP ribazoletransferase: D1115_08050.

[Riboflavin biosynthesis, plants and bacteria, GTP => riboflavin/FMN/FAD (module M00125, complete in this genome)]
1) GTP => 2,5-Diamino-6-(5-phospho-D-ribosylamino)pyrimidin-4(3H)-one. GTP + 4 H2O <=> Formate + 2,5-Diamino-6-(5-phospho-D-ribosylamino)pyrimidin-4(3H)-one + 2 Orthophosphate (R00425, EC 3.5.4.25). Catalysed by GTP cyclohydrolase II: D1115_09450; 3,4-dihydroxy 2-butanone 4-phosphate synthase / GTP cyclohydrolase II: ribB (D1115_11850).
2) 2,5-Diamino-6-(5-phospho-D-ribosylamino)pyrimidin-4(3H)-one => 5-Amino-6-(5'-phosphoribosylamino)uracil. 2,5-Diamino-6-(5-phospho-D-ribosylamino)pyrimidin-4(3H)-one + H2O <=> 5-Amino-6-(5'-phosphoribosylamino)uracil + Ammonia (R03459, EC 3.5.4.26). Catalysed by diaminohydroxyphosphoribosylaminopyrimidine deaminase / 5-amino-6-(5-phosphoribosylamino)uracil reductase: ribD (D1115_11860).
3) 5-Amino-6-(5'-phosphoribosylamino)uracil => 5-Amino-6-(5'-phospho-D-ribitylamino)uracil. 5-Amino-6-(5'-phospho-D-ribitylamino)uracil + NADP+ <=> 5-Amino-6-(5'-phosphoribosylamino)uracil + NADPH + H+ (R03458, EC 1.1.1.193). Catalysed by diaminohydroxyphosphoribosylaminopyrimidine deaminase / 5-amino-6-(5-phosphoribosylamino)uracil reductase: ribD.
4) 5-Amino-6-(5'-phospho-D-ribitylamino)uracil => 5-Amino-6-(1-D-ribitylamino)uracil. 5-Amino-6-(5'-phospho-D-ribitylamino)uracil + H2O <=> 5-Amino-6-(1-D-ribitylamino)uracil + Orthophosphate (R07280, EC 3.1.3.104). Catalysed by FMN hydrolase / 5-amino-6-(5-phospho-D-ribitylamino)uracil phosphatase: yigB (D1115_00465).
5) New starting compound: D-Ribulose 5-phosphate => L-3,4-Dihydroxybutan-2-one 4-phosphate. D-Ribulose 5-phosphate <=> L-3,4-Dihydroxybutan-2-one 4-phosphate + Formate (R07281, EC 4.1.99.12). Catalysed by 3,4-dihydroxy 2-butanone 4-phosphate synthase: D1115_20460; 3,4-dihydroxy 2-butanone 4-phosphate synthase / GTP cyclohydrolase II: ribB.
6) 5-Amino-6-(1-D-ribitylamino)uracil + L-3,4-Dihydroxybutan-2-one 4-phosphate => 6,7-Dimethyl-8-(D-ribityl)lumazine. 5-Amino-6-(1-D-ribitylamino)uracil + L-3,4-Dihydroxybutan-2-one 4-phosphate <=> 6,7-Dimethyl-8-(D-ribityl)lumazine + 2 H2O + Orthophosphate (R04457, EC 2.5.1.78). Catalysed by 6,7-dimethyl-8-ribityllumazine synthase: D1115_11845.
7) 6,7-Dimethyl-8-(D-ribityl)lumazine => Riboflavin. 2 6,7-Dimethyl-8-(D-ribityl)lumazine <=> Riboflavin + 5-Amino-6-(1-D-ribitylamino)uracil (R00066, EC 2.5.1.9). Catalysed by riboflavin synthase: D1115_07490, D1115_11855.
8) Riboflavin => FMN. ATP + Riboflavin <=> ADP + FMN (R00549, EC 2.7.1.26). Catalysed by riboflavin kinase / FMN adenylyltransferase: D1115_12700.
9) FMN => FAD. ATP + FMN <=> Diphosphate + FAD (R00161, EC 2.7.7.2). Catalysed by riboflavin kinase / FMN adenylyltransferase: D1115_12700.

[Ubiquinone biosynthesis, prokaryotes, chorismate (+ polyprenyl-PP) => ubiquinol (module M00117, complete in this genome)]
1) Chorismate <=> 4-Hydroxybenzoate. 4-Hydroxybenzoate + Pyruvate <=> Chorismate (R01302, EC 4.1.3.40). Catalysed by chorismate lyase: D1115_00600.
2) 4-Hydroxybenzoate + all-trans-Polyprenyl diphosphate => 4-Hydroxy-3-polyprenylbenzoate. all-trans-Polyprenyl diphosphate + 4-Hydroxybenzoate <=> 4-Hydroxy-3-polyprenylbenzoate + Diphosphate (R05000, EC 2.5.1.39). Catalysed by 4-hydroxybenzoate polyprenyltransferase: D1115_00605.
3) 4-Hydroxy-3-polyprenylbenzoate => 2-Polyprenylphenol. 2-Polyprenylphenol + CO2 <=> 4-Hydroxy-3-polyprenylbenzoate (R04985, EC 4.1.1.98). Catalysed by 4-hydroxy-3-polyprenylbenzoate decarboxylase: D1115_00355; flavin prenyltransferase: D1115_13620.
4) 2-Polyprenylphenol => 2-Polyprenyl-6-hydroxyphenol. 2-Polyprenylphenol + NADPH + H+ + Oxygen <=> 2-Polyprenyl-6-hydroxyphenol + NADP+ + H2O (R08768, EC 1.14.13.240). Catalysed by 2-polyprenylphenol 6-hydroxylase: D1115_02640.
5) 2-Polyprenyl-6-hydroxyphenol => 2-Polyprenyl-6-methoxyphenol. 2-Polyprenyl-6-hydroxyphenol + S-Adenosyl-L-methionine <=> 2-Polyprenyl-6-methoxyphenol + S-Adenosyl-L-homocysteine (R08769, EC 2.1.1.222). Catalysed by 2-polyprenyl-6-hydroxyphenyl methylase / 3-demethylubiquinone-9 3-methyltransferase: ubiG (D1115_09490).
6) 2-Polyprenyl-6-methoxyphenol => 2-Methoxy-6-all-trans-polyprenyl-1,4-benzoquinol. 2-Polyprenyl-6-methoxyphenol + Oxygen <=> 2-Methoxy-6-all-trans-polyprenyl-1,4-benzoquinol + H2O (R12658, EC 1.14.13.-). Catalysed by 2-octaprenyl-6-methoxyphenol hydroxylase: D1115_02635.
7) 2-Methoxy-6-all-trans-polyprenyl-1,4-benzoquinol => 5-Methoxy-2-methyl-3-(all-trans-polyprenyl)benzene-1,4-diol. S-Adenosyl-L-methionine + 2-Methoxy-6-all-trans-polyprenyl-1,4-benzoquinol <=> S-Adenosyl-L-homocysteine + 5-Methoxy-2-methyl-3-(all-trans-polyprenyl)benzene-1,4-diol (R09737, EC 2.1.1.201). Catalysed by demethylmenaquinone methyltransferase / 2-methoxy-6-polyprenyl-1,4-benzoquinol methylase: ubiE (D1115_14765).
8) 5-Methoxy-2-methyl-3-(all-trans-polyprenyl)benzene-1,4-diol => 3-Demethylubiquinol. 5-Methoxy-2-methyl-3-(all-trans-polyprenyl)benzene-1,4-diol + Reduced acceptor + Oxygen <=> 3-Demethylubiquinol + Acceptor + H2O (R12067, EC 1.14.99.60). Catalysed by 3-demethoxyubiquinol 3-hydroxylase: D1115_11600.
9) 3-Demethylubiquinol => Ubiquinol. S-Adenosyl-L-methionine + 3-Demethylubiquinol <=> S-Adenosyl-L-homocysteine + Ubiquinol (R12657, EC 2.1.1.64). Catalysed by 2-polyprenyl-6-hydroxyphenyl methylase / 3-demethylubiquinone-9 3-methyltransferase: ubiG.

[Thiamine biosynthesis, prokaryotes, AIR (+ DXP/tyrosine) => TMP/TPP (module M00127, complete in this genome)]
1) Sulfur-carrier protein => Adenylyl-[sulfur-carrier protein]. Sulfur-carrier protein + ATP <=> Adenylyl-[sulfur-carrier protein] + Diphosphate (R07459, EC 2.7.7.73). Catalysed by sulfur carrier protein ThiS adenylyltransferase: thiF (D1115_00220).
2) Adenylyl-[sulfur-carrier protein] => Thiocarboxy-[sulfur-carrier protein]. [Enzyme]-S-sulfanylcysteine + Adenylyl-[sulfur-carrier protein] + Reduced acceptor <=> AMP + Thiocarboxy-[sulfur-carrier protein] + [Enzyme]-cysteine + Acceptor (R07461, EC 2.8.1.4). Catalysed by tRNA uracil 4-sulfurtransferase: thiI (D1115_11800).
3) New starting compound: L-Tyrosine => Iminoglycine. L-Tyrosine + S-Adenosyl-L-methionine + Reduced acceptor <=> Iminoglycine + 4-Cresol + 5'-Deoxyadenosine + L-Methionine + Acceptor (R10246, EC 4.1.99.19). Catalysed by 2-iminoacetate synthase: thiH (D1115_00235).
4) 1-Deoxy-D-xylulose 5-phosphate + Iminoglycine + Thiocarboxy-[sulfur-carrier protein] => 2-[(2R,5Z)-2-Carboxy-4-methylthiazol-5(2H)-ylidene]ethyl phosphate. 1-Deoxy-D-xylulose 5-phosphate + Iminoglycine + Thiocarboxy-[sulfur-carrier protein] <=> 2-[(2R,5Z)-2-Carboxy-4-methylthiazol-5(2H)-ylidene]ethyl phosphate + Sulfur-carrier protein + 2 H2O (R10247, EC 2.8.1.10). Catalysed by thiazole synthase: D1115_00230.
5) 2-[(2R,5Z)-2-Carboxy-4-methylthiazol-5(2H)-ylidene]ethyl phosphate => 2-(2-Carboxy-4-methylthiazol-5-yl)ethyl phosphate. Reaction R09977. No gene is listed for this step.
6) New starting compound: Aminoimidazole ribotide => 4-Amino-2-methyl-5-(phosphooxymethyl)pyrimidine. Aminoimidazole ribotide + S-Adenosyl-L-methionine <=> 4-Amino-2-methyl-5-(phosphooxymethyl)pyrimidine + 5'-Deoxyadenosine + L-Methionine + Formate + CO (R03472, EC 4.1.99.17). Catalysed by phosphomethylpyrimidine synthase: thiC (D1115_00210).
7) 4-Amino-2-methyl-5-(phosphooxymethyl)pyrimidine => 4-Amino-5-hydroxymethyl-2-methylpyrimidine diphosphate. ATP + 4-Amino-2-methyl-5-(phosphooxymethyl)pyrimidine <=> ADP + 4-Amino-5-hydroxymethyl-2-methylpyrimidine diphosphate (R04509, EC 2.7.4.7). Catalysed by hydroxymethylpyrimidine/phosphomethylpyrimidine kinase: thiD (D1115_16090).
8) 4-Amino-5-hydroxymethyl-2-methylpyrimidine diphosphate + 2-(2-Carboxy-4-methylthiazol-5-yl)ethyl phosphate => Thiamin monophosphate. 4-Amino-5-hydroxymethyl-2-methylpyrimidine diphosphate + 2-(2-Carboxy-4-methylthiazol-5-yl)ethyl phosphate <=> Thiamin monophosphate + Diphosphate + CO2 (R10712, EC 2.5.1.3). Catalysed by thiamine-phosphate pyrophosphorylase: D1115_00215, thiE (D1115_16060).
9) Thiamin monophosphate => Thiamin diphosphate. ATP + Thiamin monophosphate <=> ADP + Thiamin diphosphate (R00617, EC 2.7.4.16). Catalysed by thiamine-monophosphate kinase: D1115_11835.

[Ubiquinone biosynthesis, O2-independent, prokaryotes, chorismate (+ polyprenyl-PP) => ubiquinol (module M00989, complete in this genome)]
1) Chorismate <=> 4-Hydroxybenzoate. Reaction R01302 (D1115_00600), as in step 1 of module M00117.
2) 4-Hydroxybenzoate + all-trans-Polyprenyl diphosphate => 4-Hydroxy-3-polyprenylbenzoate. Reaction R05000 (D1115_00605), as in step 2 of module M00117.
3) 4-Hydroxy-3-polyprenylbenzoate => 2-Polyprenylphenol. Reaction R04985 (D1115_00355, D1115_13620), as in step 3 of module M00117.
4) 2-Polyprenylphenol => 2-Polyprenyl-6-hydroxyphenol. 2-Polyprenylphenol + Prephenate + Acceptor <=> 2-Polyprenyl-6-hydroxyphenol + Phenylpyruvate + CO2 + Reduced acceptor (R13439, EC 1.97.1.15). Catalysed by 2-(all-trans-polyprenyl)phenol 6-hydroxylase (prephenate) UbiU: D1115_03410; 2-(all-trans-polyprenyl)phenol 6-hydroxylase (prephenate) UbiV: D1115_03405.
5) 2-Polyprenyl-6-hydroxyphenol => 2-Polyprenyl-6-methoxyphenol. Reaction R08769 (ubiG), as in step 5 of module M00117.
6) 2-Polyprenyl-6-methoxyphenol => 2-Methoxy-6-all-trans-polyprenyl-1,4-benzoquinol. 2-Polyprenyl-6-methoxyphenol + Prephenate + Acceptor <=> 2-Methoxy-6-all-trans-polyprenyl-1,4-benzoquinol + Phenylpyruvate + CO2 + Reduced acceptor (R13440, EC 1.97.1.15). Catalysed by 2-(all-trans-polyprenyl)phenol 6-hydroxylase (prephenate) UbiU: D1115_03410; 2-(all-trans-polyprenyl)phenol 6-hydroxylase (prephenate) UbiV: D1115_03405.
7) 2-Methoxy-6-all-trans-polyprenyl-1,4-benzoquinol => 5-Methoxy-2-methyl-3-(all-trans-polyprenyl)benzene-1,4-diol. Reaction R09737 (ubiE), as in step 7 of module M00117.
8) 5-Methoxy-2-methyl-3-(all-trans-polyprenyl)benzene-1,4-diol => 3-Demethylubiquinol. 5-Methoxy-2-methyl-3-(all-trans-polyprenyl)benzene-1,4-diol + Prephenate + Acceptor <=> 3-Demethylubiquinol + Phenylpyruvate + CO2 + Reduced acceptor (R13441, EC 1.97.1.15). Catalysed by 2-(all-trans-polyprenyl)phenol 6-hydroxylase (prephenate) UbiU: D1115_03410; 2-(all-trans-polyprenyl)phenol 6-hydroxylase (prephenate) UbiV: D1115_03405.
9) 3-Demethylubiquinol => Ubiquinol. Reaction R12657 (ubiG), as in step 9 of module M00117.

[De novo pyrimidine biosynthesis, glutamine (+ PRPP) => UMP (module M00051, complete in this genome)]
1) L-Glutamine => Carbamoyl phosphate. 2 ATP + L-Glutamine + HCO3- + H2O <=> 2 ADP + Orthophosphate + L-Glutamate + Carbamoyl phosphate (R00575, EC 6.3.5.5). Catalysed by carbamoyl-phosphate synthase large subunit: D1115_12985; carbamoyl-phosphate synthase small subunit: D1115_12990.
2) Carbamoyl phosphate => N-Carbamoyl-L-aspartate. Carbamoyl phosphate + L-Aspartate <=> Orthophosphate + N-Carbamoyl-L-aspartate (R01397, EC 2.1.3.2). Catalysed by aspartate carbamoyltransferase catalytic subunit: pyrB (D1115_02175); aspartate carbamoyltransferase regulatory subunit: D1115_02170.
3) N-Carbamoyl-L-aspartate => (S)-Dihydroorotate. (S)-Dihydroorotate + H2O <=> N-Carbamoyl-L-aspartate (R01993, EC 3.5.2.3). Catalysed by dihydroorotase: D1115_20715.
4) (S)-Dihydroorotate => Orotate. (S)-Dihydroorotate + Quinone <=> Orotate + Hydroquinone (R01868, EC 1.3.5.2). Catalysed by dihydroorotate dehydrogenase: D1115_07135.
5) Orotate + 5-Phospho-alpha-D-ribose 1-diphosphate => Orotidine 5'-phosphate. Orotidine 5'-phosphate + Diphosphate <=> Orotate + 5-Phospho-alpha-D-ribose 1-diphosphate (R01870, EC 2.4.2.10). Catalysed by orotate phosphoribosyltransferase: D1115_14350.
6) Orotidine 5'-phosphate => UMP. Orotidine 5'-phosphate <=> UMP + CO2 (R00965, EC 4.1.1.23). Catalysed by orotidine-5'-phosphate decarboxylase: D1115_09905.

[Pyrimidine ribonucleotide biosynthesis, UMP => UDP/UTP,CDP/CTP (module M00052, complete in this genome)]
1) UMP <=> UDP. ATP + UMP <=> ADP + UDP (R00158, EC 2.7.4.22). Catalysed by uridylate kinase: D1115_04035.
2) UDP <=> UTP. ATP + UDP <=> ADP + UTP (R00156, EC 2.7.4.6). Catalysed by nucleoside-diphosphate kinase: D1115_12305.
3) UTP => CTP. ATP + UTP + Ammonia <=> ADP + Orthophosphate + CTP (R00571, EC 6.3.4.2). Catalysed by CTP synthase: D1115_02755. Alternatively: ATP + UTP + L-Glutamine + H2O <=> ADP + Orthophosphate + CTP + L-Glutamate (R00573, EC 6.3.4.2). Catalysed by CTP synthase: D1115_02755.
4) CTP <=> CDP. ATP + CDP <=> ADP + CTP (R00570, EC 2.7.4.6). Catalysed by nucleoside-diphosphate kinase: D1115_12305.

[Molybdenum cofactor biosynthesis, GTP => molybdenum cofactor (module M00880, complete in this genome)]
1) GTP => (8S)-3',8-Cyclo-7,8-dihydroguanosine 5'-triphosphate. GTP + S-Adenosyl-L-methionine + Reduced acceptor <=> (8S)-3',8-Cyclo-7,8-dihydroguanosine 5'-triphosphate + 5'-Deoxyadenosine + L-Methionine + Acceptor (R09394, EC 4.1.99.22). Catalysed by GTP 3',8-cyclase: D1115_06460, moaA (D1115_10250).
2) (8S)-3',8-Cyclo-7,8-dihydroguanosine 5'-triphosphate => Precursor Z. (8S)-3',8-Cyclo-7,8-dihydroguanosine 5'-triphosphate + H2O <=> Precursor Z + Diphosphate (R11372, EC 4.6.1.17). Catalysed by cyclic pyranopterin monophosphate synthase: moaC (D1115_10240).
3) Precursor Z => Molybdopterin. Precursor Z + 2 Thiocarboxy-[sulfur-carrier protein] <=> Molybdopterin + 2 Sulfur-carrier protein (R09395, EC 2.8.1.12). Catalysed by molybdopterin synthase catalytic subunit: moaE (D1115_10230).
4) Molybdopterin => Adenylated molybdopterin. ATP + Molybdopterin <=> Diphosphate + Adenylated molybdopterin (R09726, EC 2.7.7.75). Catalysed by molybdopterin adenylyltransferase: moaB (D1115_10245).
5) Adenylated molybdopterin => Molybdoenzyme molybdenum cofactor. Adenylated molybdopterin + Molybdate <=> Molybdoenzyme molybdenum cofactor + AMP + H2O (R09735, EC 2.10.1.1). Catalysed by molybdopterin molybdotransferase: moeA (D1115_07430), D1115_17645.

[Adenine ribonucleotide biosynthesis, IMP => ADP,ATP (module M00049, complete in this genome)]
1) IMP => N6-(1,2-Dicarboxyethyl)-AMP. GTP + IMP + L-Aspartate <=> GDP + Orthophosphate + N6-(1,2-Dicarboxyethyl)-AMP (R01135, EC 6.3.4.4). Catalysed by adenylosuccinate synthase: D1115_01365, D1115_21270.
2) N6-(1,2-Dicarboxyethyl)-AMP => AMP. N6-(1,2-Dicarboxyethyl)-AMP <=> Fumarate + AMP (R01083, EC 4.3.2.2). Catalysed by adenylosuccinate lyase: D1115_05655.
3) AMP => ADP. ATP + AMP <=> 2 ADP (R00127, EC 2.7.4.3). Catalysed by adenylate kinase: D1115_11130.
4) ADP => ATP. ATP + NDP <=> ADP + Nucleoside triphosphate (R00331, EC 2.7.4.6). Catalysed by nucleoside-diphosphate kinase: D1115_12305.

[C1-unit interconversion, prokaryotes (module M00140, complete in this genome)]
1) Tetrahydrofolate => 5,10-Methylenetetrahydrofolate. 5,10-Methylenetetrahydrofolate + Glycine + H2O <=> Tetrahydrofolate + L-Serine (R00945, EC 2.1.2.1). Catalysed by glycine hydroxymethyltransferase: D1115_11700, D1115_18485.
2) 5,10-Methylenetetrahydrofolate <=> 5,10-Methenyltetrahydrofolate. 5,10-Methylenetetrahydrofolate + NADP+ <=> 5,10-Methenyltetrahydrofolate + NADPH (R01220, EC 1.5.1.5). Catalysed by methylenetetrahydrofolate dehydrogenase (NADP+) / methenyltetrahydrofolate cyclohydrolase: folD (D1115_10860).
3) 5,10-Methenyltetrahydrofolate <=> 10-Formyltetrahydrofolate. 5,10-Methenyltetrahydrofolate + H2O <=> 10-Formyltetrahydrofolate + H+ (R01655, EC 3.5.4.9). Catalysed by methylenetetrahydrofolate dehydrogenase (NADP+) / methenyltetrahydrofolate cyclohydrolase: folD.
4) 10-Formyltetrahydrofolate => Tetrahydrofolate. Tetrahydrofolate + Formate + ATP <=> ADP + Orthophosphate + 10-Formyltetrahydrofolate (R00943, EC 6.3.4.3). Catalysed by formate--tetrahydrofolate ligase: D1115_18590.

[Lipoic acid biosynthesis, plants and bacteria, octanoyl-ACP => dihydrolipoyl-E2/H (module M00881, complete in this genome)]
1) Octanoyl-[acp] => [Lipoyl-carrier protein E2]-N6-octanoyl-L-lysine. Octanoyl-[acp] + Lipoyl-carrier protein E2 <=> [Lipoyl-carrier protein E2]-N6-octanoyl-L-lysine + Acyl-carrier protein (R12427, EC 2.3.1.181). Catalysed by lipoyl(octanoyl) transferase: lipB (D1115_11690).
2) [Lipoyl-carrier protein E2]-N6-octanoyl-L-lysine => Enzyme N6-(dihydrolipoyl)lysine. [Lipoyl-carrier protein E2]-N6-octanoyl-L-lysine + [Fe-S] cluster scaffold protein carrying a [4Fe-4S]2+ cluster + 2 S-Adenosyl-L-methionine + 2 Reduced [2Fe-2S] ferredoxin + 8 H+ <=> Enzyme N6-(dihydrolipoyl)lysine + [Fe-S] cluster scaffold protein + 2 Hydrogen sulfide + 4 Fe2+ + 2 L-Methionine + 2 5'-Deoxyadenosine + 2 Oxidized [2Fe-2S] ferredoxin (R12423, EC 2.8.1.8). Catalysed by lipoyl synthase: lipA (D1115_11695).
3) From the substrate of step 1: Octanoyl-[acp] => [Glycine cleavage system H]-N6-octanoyl-L-lysine. Octanoyl-[acp] + Glycine cleavage system H <=> [Glycine cleavage system H]-N6-octanoyl-L-lysine + Acyl-carrier protein (R12428, EC 2.3.1.181). Catalysed by lipoyl(octanoyl) transferase: lipB.
